A KEGG organism pathway
Organism: Escherichia coli O78:H11:K80 H10407 (ETEC) (Prokaryotes > Bacteria > Enterobacteria > Escherichia)
Genes are placed on KEGG's reference pathway by orthology. The organism may not use every step.

## Genes
- ETEC_0085: phospho-N-acetylmuramoyl-pentapeptide-transfera se [K01000; EC 2.7.8.13]
- ETEC_1294: alanine racemase, catabolic [K01775; EC 5.1.1.1]
- ETEC_4363: alanine racemase [K01775; EC 5.1.1.1]
- ETEC_0090: D-alanine--D-alanine ligase B [K01921; EC 6.3.2.4]
- ETEC_0434: D-alanine:D-alanine ligase A [K01921; EC 6.3.2.4]
- ETEC_0084: UDP-N-acetylmuramoyl-tripeptide--D-alanyl-D-ala nine ligase [K01929; EC 6.3.2.10]
- ETEC_0088: UDP-N-acetylglucosamine--N-acetylmuramyl-(penta peptide pyrophosphoryl-undecaprenol N-acetylglucosamine transferase [K02563; EC 2.4.1.227]
- ETEC_1558: D-alanyl-D-alanine dipeptidase [K08641; EC 3.4.13.22]

This pathway is Vancomycin resistance - Escherichia coli O78:H11:K80 H10407 (ETEC).
KEGG pathway elh01502
Class: Human Diseases > Drug resistance: antimicrobial
